# Degradation of aromatic compounds - Pseudohalocynthiibacter aestuariivivens
KEGG pathway paed01220
Organism: Pseudohalocynthiibacter aestuariivivens (Prokaryotes > Bacteria > Alphaproteobacteria > Pseudohalocynthiibacter)
Genes are placed on KEGG's reference pathway by orthology. The organism may not use every step.
Class: Pathway map

Reactions:
- 2-Hydroxymuconate <=> gamma-Oxalocrotonate (R03966, EC 5.3.2.6). Catalysed by 4-oxalocrotonate tautomerase: G5B38_12465.
- 2-Hydroxy-5-methyl-cis,cis-muconate <=> 2-Oxo-5-methyl-cis-muconate (R05389, EC 5.3.2.6). Catalysed by 4-oxalocrotonate tautomerase: G5B38_12465.
- trans-Cinnamate => cis-3-(3-Carboxyethenyl)-3,5-cyclohexadiene-1,2-diol. trans-Cinnamate + Oxygen + NADH + H+ <=> cis-3-(3-Carboxyethenyl)-3,5-cyclohexadiene-1,2-diol + NAD+ (R06783, EC 1.14.12.19). Catalysed by 3-phenylpropionate/trans-cinnamate dioxygenase ferredoxin reductase component: G5B38_14615.
- trans-3-Hydroxycinnamate => trans-2,3-Dihydroxycinnamate. trans-3-Hydroxycinnamate + Oxygen + NADH + H+ <=> trans-2,3-Dihydroxycinnamate + H2O + NAD+ (R06787, EC 1.14.13.127). Catalysed by 3-(3-hydroxy-phenyl)propionate hydroxylase: G5B38_21880.
- 5-Carboxymethyl-2-hydroxymuconate <=> 5-Carboxy-2-oxohept-3-enedioate (R04379, EC 5.3.3.10). Catalysed by 5-carboxymethyl-2-hydroxymuconate isomerase: G5B38_14215.
- 2-Oxo-2,3-dihydrofuran-5-acetate => 3-Oxoadipate. 2-Oxo-2,3-dihydrofuran-5-acetate + H2O <=> 3-Oxoadipate (R02991, EC 3.1.1.24). Catalysed by 3-oxoadipate enol-lactonase: pcaD (G5B38_04575).
- 2-Hydroxycyclohexane-1-carbonyl-CoA => 2-Oxocyclohexane-1-carbonyl-CoA. 2-Hydroxycyclohexane-1-carbonyl-CoA + NAD+ <=> 2-Oxocyclohexane-1-carbonyl-CoA + NADH + H+ (R05582, EC 1.1.1.-). Catalysed by 2-hydroxycyclohexanecarboxyl-CoA dehydrogenase: G5B38_18175.
- 3,4-Dihydroxybenzoate => 3-Carboxy-cis,cis-muconate. 3,4-Dihydroxybenzoate + Oxygen <=> 3-Carboxy-cis,cis-muconate (R01631, EC 1.13.11.3). Catalysed by protocatechuate 3,4-dioxygenase, alpha subunit: pcaG (G5B38_10035); protocatechuate 3,4-dioxygenase, beta subunit: pcaH (G5B38_10030).
- 3-Carboxy-cis,cis-muconate => 2-Carboxy-2,5-dihydro-5-oxofuran-2-acetate. 2-Carboxy-2,5-dihydro-5-oxofuran-2-acetate <=> 3-Carboxy-cis,cis-muconate (R03307, EC 5.5.1.2). Catalysed by 3-carboxy-cis,cis-muconate cycloisomerase: G5B38_10045.
- 2-Carboxy-2,5-dihydro-5-oxofuran-2-acetate => 2-Oxo-2,3-dihydrofuran-5-acetate. 2-Carboxy-2,5-dihydro-5-oxofuran-2-acetate <=> 2-Oxo-2,3-dihydrofuran-5-acetate + CO2 (R03470, EC 4.1.1.44). Catalysed by 4-carboxymuconolactone decarboxylase: G5B38_00550, G5B38_08235, pcaC (G5B38_10025), G5B38_17560.
- 4-Hydroxybenzoate => 3,4-Dihydroxybenzoate. 4-Hydroxybenzoate + Oxygen + NADPH + H+ <=> 3,4-Dihydroxybenzoate + NADP+ + H2O (R01298, EC 1.14.13.2). Catalysed by p-hydroxybenzoate 3-monooxygenase: pobA (G5B38_04570).
- Phenol => 4-Hydroxybenzoate. 4-Hydroxybenzoate <=> Phenol + CO2 (R01238, EC 4.1.1.61). Catalysed by flavin prenyltransferase: G5B38_19420, G5B38_20580, G5B38_21390.
- epsilon-Caprolactone => 6-Hydroxyhexanoic acid. epsilon-Caprolactone + H2O <=> 6-Hydroxyhexanoic acid (R03751, EC 3.1.1.17). Catalysed by gluconolactonase: G5B38_19260.
- 4-Hydroxyphenylacetate => 3,4-Dihydroxyphenylacetate. 4-Hydroxyphenylacetate + Oxygen + NADH + H+ <=> 3,4-Dihydroxyphenylacetate + NAD+ + H2O (R02698, EC 1.14.14.9). Catalysed by 4-hydroxyphenylacetate 3-monooxygenase: G5B38_20485.
- 3-(3-Hydroxyphenyl)propanoic acid => 3-(2,3-Dihydroxyphenyl)propanoate. 3-(3-Hydroxyphenyl)propanoic acid + Oxygen + NADH + H+ <=> 3-(2,3-Dihydroxyphenyl)propanoate + H2O + NAD+ (R06786, EC 1.14.13.127). Catalysed by 3-(3-hydroxy-phenyl)propionate hydroxylase: G5B38_21880.
- Phenylpropanoate => cis-3-(Carboxy-ethyl)-3,5-cyclo-hexadiene-1,2-diol. Phenylpropanoate + Oxygen + NADH + H+ <=> cis-3-(Carboxy-ethyl)-3,5-cyclo-hexadiene-1,2-diol + NAD+ (R06782, EC 1.14.12.19). Catalysed by 3-phenylpropionate/trans-cinnamate dioxygenase ferredoxin reductase component: G5B38_14615.
- 1-Hydroxymethylnaphthalene => 1-Naphthaldehyde. 1-Hydroxymethylnaphthalene + NAD+ <=> 1-Naphthaldehyde + NADH + H+ (R06917, EC 1.1.1.1). Catalysed by S-(hydroxymethyl)glutathione dehydrogenase / alcohol dehydrogenase: G5B38_04580, G5B38_07785, G5B38_20925; alcohol dehydrogenase, propanol-preferring: G5B38_01195.
- (2-Naphthyl)methanol => 2-Naphthaldehyde. (2-Naphthyl)methanol + NAD+ <=> 2-Naphthaldehyde + NADH + H+ (R06927, EC 1.1.1.1). Catalysed by S-(hydroxymethyl)glutathione dehydrogenase / alcohol dehydrogenase: G5B38_04580, G5B38_07785, G5B38_20925; alcohol dehydrogenase, propanol-preferring: G5B38_01195.
